D-Alanine metabolism in Staphylococcus caprae
Subsystem of 29380.14 (emmamglass/ProbioticsAndWomensHealth), a genome-scale metabolic model of Staphylococcus caprae. It holds 4 reactions and 6 genes.
The model file names no subsystems; reactions are grouped by the subsystem or pathway that their identifiers have in BiGG, VMH, KEGG or MetaCyc, so a group may be only a fragment of its pathway.
Identifiers like scar:DWB96_04290 are KEGG genes, often of other species, which seem to stand in for this genome's matching genes.

- L-Alanine <-> D-Alanine in the cytosol. ALAR (EC 5.1.1.1), encoded by scar:DWB96_04290 or scar:DWB96_07380.
- 2 D-Alanine + ATP -> Ala-Ala + ADP + Phosphate + H+ in the cytosol. ALAALAr (EC 6.3.2.4), encoded by scar:DWB96_04255.
- 2-Oxoglutarate + D-Alanine <-> D-Glutamate + Pyruvate in the cytosol. D-Alanine Aminotransferase (EC 2.6.1.21), encoded by scar:DWB96_05640.
- (Ribitol phosphate)n + ATP + D-Alanine <-> O-D-Alanyl-poly(ribitol phosphate) + PPi + AMP + H+ in the cytosol. D-Alanine:poly(ribitol phosphate) ligase (AMP-forming) (EC 6.1.1.13), encoded by sdo:SD1155_07020 or scar:DWB96_09920.

Genes: scar:DWB96_04255, scar:DWB96_05640, sdo:SD1155_07020, scar:DWB96_09920, scar:DWB96_04290, scar:DWB96_07380